Thiamine metabolism in an organism or community that the file does not name
Subsystem of Model Exported from COBRA Toolbox (turnbaughlab/2022_Elenta_metabolicReconstructions), a genome-scale metabolic model of an organism or community that the file does not name. It holds 14 reactions and 29 genes.

reaction | equation | compartment | EC | gene rule | PMID
4-amino-5-hydroxymethyl-2-methylpyrimidine synthetase | 5-amino-1-(5-phospho-D-ribosyl)imidazole + H2O → 4-Amino-5-hydroxymethyl-2-methylpyrimidine + glycolaldehyde + 0.5 O2 + phosphate | cytoplasm | - | Eggerthella_lenta_ATCC25559.CDS.1493 or Eggerthella_lenta_ATCC25559.CDS.1493_CDS | -
hydroxymethylpyrimidine kinase (ATP) | 4-Amino-5-hydroxymethyl-2-methylpyrimidine + ATP → 4-Amino-2-methyl-5-phosphomethylpyrimidine + ADP + H+ | cytoplasm | 2.7.1.49 | Eggerthella_lenta_ATCC25559.CDS.1496 or Eggerthella_lenta_ATCC25559.CDS.1496_CDS | -
phosphomethylpyrimidine kinase | 4-Amino-2-methyl-5-phosphomethylpyrimidine + ATP → 2-Methyl-4-amino-5-hydroxymethylpyrimidine diphosphate + ADP | cytoplasm | 2.7.4.7 | Eggerthella_lenta_ATCC25559.CDS.1496_CDS or Eggerthella_lenta_ATCC25559.CDS.1496 | -
thiamine-phosphate diphosphorylase | 2-Methyl-4-amino-5-hydroxymethylpyrimidine diphosphate + 4-Methyl-5-(2-phosphoethyl)-thiazole + H+ → Diphosphate + Thiamin monophosphate | cytoplasm | 2.5.1.3 | Eggerthella_lenta_ATCC25559.CDS.1495 or Eggerthella_lenta_ATCC25559.CDS.1495_CDS | -
pP_1 | 2-Methyl-4-amino-5-hydroxymethylpyrimidine diphosphate + 2 H+ + 4-Methyl-5-[2-(phosphonooxy)ethyl]-1,3-thiazole-2-carboxylate ⇌ CO2 + Diphosphate + Thiamin monophosphate | cytoplasm | - | Elen_2062 | -
Thiamin phosphatase | H2O + Thiamin monophosphate ⇌ phosphate + Thiamin | cytoplasm | 3.1.3.2 | Elen_1207 or Elen_3056 | -
Thiamin Pyrophosphokinase (Ec 2.7.6.2) | ATP + Thiamin → AMP + H+ + Thiamine diphosphate | cytoplasm | 2.7.6.2 | Eggerthella_lenta_ATCC25559.CDS.1484_CDS or Eggerthella_lenta_ATCC25559.CDS.1484 | -
thiaminase | H2O + Thiamin → 4-Amino-5-hydroxymethyl-2-methylpyrimidine + 4-Methyl-5-(2-hydroxyethyl)-thiazole + H+ | cytoplasm | 3.5.99.2 | Eggerthella_lenta_ATCC25559.CDS.1395_CDS or Eggerthella_lenta_ATCC25559.CDS.1395 | -
hydroxyethylthiazole kinase | 4-Methyl-5-(2-hydroxyethyl)-thiazole + ATP → 4-Methyl-5-(2-phosphoethyl)-thiazole + ADP + H+ | cytoplasm | 2.7.1.50 | Eggerthella_lenta_ATCC25559.CDS.1494_CDS or Eggerthella_lenta_ATCC25559.CDS.1494 | -
thiazole phosphate synthesis | ATP + L-cysteine + 1-deoxy-D-xylulose 5-phosphate + L-tyrosine → 4-Hydroxy-benzyl alcohol + 4-Methyl-5-(2-phosphoethyl)-thiazole + L-alanine + AMP + CO2 + H2O + H+ + Diphosphate | cytoplasm | - | unknown gene and (Eggerthella_lenta_ATCC25559.CDS.55_CDS or Eggerthella_lenta_ATCC25559.CDS.55) and (Eggerthella_lenta_ATCC25559.CDS.53_CDS or Eggerthella_lenta_ATCC25559.CDS.53) and (Eggerthella_lenta_ATCC25559.CDS.388_CDS or Eggerthella_lenta_ATCC25559.CDS.3312 or Eggerthella_lenta_ATCC25559.CDS.388 or Eggerthella_lenta_ATCC25559.CDS.119_CDS or Eggerthella_lenta_ATCC25559.CDS.119 or Eggerthella_lenta_ATCC25559.CDS.3312_CDS) and (Eggerthella_lenta_ATCC25559.CDS.54_CDS or Eggerthella_lenta_ATCC25559.CDS.54) and unknown gene | -
Thiazole tautomerase (TenI) | 2-[(2R,5Z)-2-Carboxy-4-methylthiazol-5(2H)-ylidene]ethyl phosphate ⇌ 4-Methyl-5-[2-(phosphonooxy)ethyl]-1,3-thiazole-2-carboxylate | cytoplasm | - | Elen_1745 | -
2IMZS | S-Adenosyl-L-methionine + NADPH + L-tyrosine ⇌ H+ + L-methionine + NADP+ + 5'-Deoxyadenosine + imogly + P-Cresol | cytoplasm | - | 479437.5.1802.peg | -
Boundary reactions, cytoplasm, leaves the system: Thiamine biosynthesis intermediate 5; Thiamine biosynthesis intermediate 1.

Genes: Eggerthella_lenta_ATCC25559.CDS.1493, Eggerthella_lenta_ATCC25559.CDS.1493_CDS, Eggerthella_lenta_ATCC25559.CDS.1494_CDS, Eggerthella_lenta_ATCC25559.CDS.1494, Eggerthella_lenta_ATCC25559.CDS.1496, Eggerthella_lenta_ATCC25559.CDS.1496_CDS, Eggerthella_lenta_ATCC25559.CDS.55_CDS, Eggerthella_lenta_ATCC25559.CDS.55, Eggerthella_lenta_ATCC25559.CDS.53_CDS, Eggerthella_lenta_ATCC25559.CDS.53, Eggerthella_lenta_ATCC25559.CDS.388_CDS, Eggerthella_lenta_ATCC25559.CDS.3312, Eggerthella_lenta_ATCC25559.CDS.388, Eggerthella_lenta_ATCC25559.CDS.119_CDS, Eggerthella_lenta_ATCC25559.CDS.119, Eggerthella_lenta_ATCC25559.CDS.3312_CDS, Eggerthella_lenta_ATCC25559.CDS.54_CDS, Eggerthella_lenta_ATCC25559.CDS.54, Eggerthella_lenta_ATCC25559.CDS.1484_CDS, Eggerthella_lenta_ATCC25559.CDS.1484, Eggerthella_lenta_ATCC25559.CDS.1395_CDS, Eggerthella_lenta_ATCC25559.CDS.1395, Eggerthella_lenta_ATCC25559.CDS.1495, Eggerthella_lenta_ATCC25559.CDS.1495_CDS, Elen_1745, Elen_2062, 479437.5.1802.peg, Elen_1207, Elen_3056